One subsystem of 2702.489 (emmamglass/bacterialvaginosis_interactions), a genome-scale metabolic model of Gardnerella vaginalis: 9 reactions and 7 genes.
The model file names no subsystems; reactions are grouped by the subsystem or pathway that their identifiers have in BiGG, VMH, KEGG or MetaCyc, so a group may be only a fragment of its pathway.
Gene identifiers with a prefix, such as tfr:BR63_04245, appear to be sequence matches in KEGG and can belong to other species.

- NADH + H+ + 1-Hydroxy-2-methyl-2-butenyl 4-diphosphate -> H2O + NAD + DMAPP in the cytosol. (E)-4-hydroxy-3-methylbut-2-en-1-yl diphosphate reductase (EC 1.17.1.2), encoded by tfr:BR63_04245.
- Isopentenyldiphosphate <-> DMAPP in the cytosol. Isopentenylpyrophosphate Isomerase (EC 5.3.3.2), encoded by gvg:HMPREF0421_21151 or piv:NCTC13079_01562.
- Isopentenyldiphosphate + DMAPP -> PPi + H+ + Geranyldiphosphate in the cytosol. (2E,6E)-farnesyl diphosphate synthetase (EC 2.5.1.1), encoded by gvh:HMPREF9231_0947.
- Geranyldiphosphate + Isopentenyldiphosphate -> Farnesyldiphosphate + PPi + H+ in the cytosol. (2E,6E)-farnesyl diphosphate synthase (EC 2.5.1.10), encoded by gvh:HMPREF9231_0947.
- Isopentenyldiphosphate + Farnesyldiphosphate -> Geranylgeranyl diphosphate + PPi + H+ in the cytosol. Trans,Trans-Farnesyl-Diphosphate:Isopentenyl-Diphosphate Farnesyltranstransferase (EC 2.5.1.29), encoded by gvh:HMPREF9231_0947.
- NADPH + H+ + 1-Hydroxy-2-methyl-2-butenyl 4-diphosphate -> NADP + Isopentenyldiphosphate + H2O in the cytosol. (E)-4-hydroxy-3-methylbut-2-en-1-yl diphosphate reductase (EC 1.17.1.2), encoded by tfr:BR63_04245.
- trans,trans,cis-Geranylgeranyl diphosphate + 7 Isopentenyldiphosphate -> Bactoprenyl diphosphate + 7 PPi + 7 H+ in the cytosol. Di-Trans,Poly-Cis-Decaprenyl-Diphosphate:Isopentenyl-Diphosphate (EC 2.5.1.31), encoded by gvg:HMPREF0421_20508.
- Mevalonic acid + 2 NAD + CoA <-> HMG-CoA + 2 NADH + 2 H+ in the cytosol. Hydroxymethylglutaryl-Coa Reductase (EC 1.1.1.88), encoded by gvh:HMPREF9231_0431.
- 5-diphosphomevalonate + ATP -> Isopentenyldiphosphate + ADP + Phosphate + CO2 in the cytosol. Atp:(R)-5-Diphosphomevalonate Carboxy-Lyase (Adding Atp; Isopentenyl-Diphosphate-Forming) (EC 4.1.1.33), encoded by gvg:HMPREF0421_21152.

Subsystem: Terpenoid backbone biosynthesis